Lysine metabolism in Escherichia coli P0299917 9
Subsystem of AGORA2 Escherichia coli P0299917 9, a genome-scale metabolic model of Escherichia coli P0299917 9, version 2.01. It holds 15 reactions and 12 genes.

- L-Aspartate 4-semialdehyde + Pyruvate ⇌ 4-hydroxy-tetrahydrodipicolinate + Water + proton in the cytosol. 4-hydroxy-tetrahydrodipicolinate synthase, encoded by 1116055.3.3266.peg.
- 4-hydroxy-tetrahydrodipicolinate + proton + Nicotinamide adenine dinucleotide - reduced ⇌ Water + Nicotinamide adenine dinucleotide + 2,3,4,5-Tetrahydrodipicolinate in the cytosol. 4-hydroxy-tetrahydrodipicolinate reductase, encoded by 1116055.3.502.peg.
- Water + Succinyl-CoA + 2,3,4,5-Tetrahydrodipicolinate → Coenzyme A + N-Succinyl-2-L-amino-6-oxoheptanedioate in the cytosol. tetrahydrodipicolinate succinylase (EC 2.3.1.117), encoded by 1116055.3.646.peg.
- 2-Oxoglutarate + N-Succinyl-LL-2,6-diaminoheptanedioate ⇌ L-glutamate + N-Succinyl-2-L-amino-6-oxoheptanedioate in the cytosol. succinyldiaminopimelate transaminase (EC 2.6.1.17), encoded by 1116055.3.4208_8.peg.
- 5-Aminopentanoate + 2-Oxoglutarate ⇌ L-glutamate + 5-Oxopentanoate in the cytosol. 5-aminopentanoate:2-oxoglutarate aminotransferase (EC 2.6.1.48), no gene assigned.
- Water + Nicotinamide adenine dinucleotide + 5-Oxopentanoate ⇌ Glutarate + 2 proton + Nicotinamide adenine dinucleotide - reduced in the cytosol. glutarate-semialdehyde:NAD+ oxidoreductase (EC 1.2.1.20), no gene assigned.
- ATP + Coenzyme A + Glutarate → ADP + glutaryl-CoA(5-) + hydrogenphosphate in the cytosol. glutaryl-CoA synthetase (EC 6.2.1.6), no gene assigned.
- Water + N6-Acetyl-LL-2,6-diaminoheptanedioate ⇌ LL-2,6-Diaminoheptanedioate + Acetate in the cytosol. N-acetyl-L,L-diaminopimelate deacetylase (EC 3.5.1.47), encoded by 1116055.3.4765_17.peg.
- LL-2,6-Diaminoheptanedioate ⇌ meso-2,6-Diaminoheptanedioate in the cytosol. diaminopimelate epimerase (EC 5.1.1.7), encoded by ECP02999179_RS24170.
- meso-2,6-Diaminoheptanedioate + proton → Carbon dioxide + L-lysine in the cytosol. diaminopimelate decarboxylase (EC 4.1.1.20), encoded by 1116055.3.2966_21.peg or 1116055.3.4780_22.peg.
- L-lysine ⇌ (3S)-3,6-Diaminohexanoate in the cytosol. Lysine 2,3-aminomutase (EC 5.4.3.2), encoded by ECP02999179_RS26060.
- proton + L-lysine → 1,5-Diaminopentane + Carbon dioxide in the cytosol. lysine decarboxylase (EC 4.1.1.18), encoded by ECP02999179_RS25980 or ECP02999179_RS03460.
- 1,5-Diaminopentane + 2-Oxoglutarate → L-glutamate + Water + proton + Piperideine in the cytosol. Cadaverine aminotranferase, no gene assigned.
- 2 Water + Nicotinamide adenine dinucleotide + Piperideine → 5-Aminopentanoate + proton + Nicotinamide adenine dinucleotide - reduced in the cytosol. Piperideine dehydrogenase (EC 1.5.1), no gene assigned.
- Water + N-Succinyl-LL-2,6-diaminoheptanedioate → LL-2,6-Diaminoheptanedioate + Succinate in the cytosol. succinyl-diaminopimelate desuccinylase (EC 3.5.1.18), encoded by 1116055.3.3257.peg.

Genes: 1116055.3.502.peg, 1116055.3.3266.peg, 1116055.3.4765_17.peg, 1116055.3.2966_21.peg, 1116055.3.4780_22.peg, ECP02999179_RS24170, ECP02999179_RS26060, ECP02999179_RS25980, ECP02999179_RS03460, 1116055.3.3257.peg, 1116055.3.4208_8.peg, 1116055.3.646.peg